One subsystem of 57040.0 (lanl/friendlyNets), a genome-scale metabolic model of Malonomonas rubra: 4 reactions and 7 genes.
The model file names no subsystems; reactions are grouped by the subsystem or pathway that their identifiers have in BiGG, VMH, KEGG or MetaCyc, so a group may be only a fragment of its pathway.

- 2 H2O + O2 -> 2 H2O2 in the cytosol. hydrogen-peroxide:hydrogen-peroxide oxidoreductase (EC 1.11.1.21, 1.11.1.6), encoded by SHJ05279.1.
- NAD + Formate -> NADH + CO2 in the cytosol. Formate:NAD+ oxidoreductase (EC 1.17.1.9, 1.2.1.2), encoded by SHJ49047.1 or SHJ49079.1 or SHJ49108.1 or SHJ34895.1.
- 2-Phosphoglycolate + H2O -> Phosphate + Glycolate in the cytosol. 2-Phosphoglycolate phosphohydrolase (EC 3.1.3.18), encoded by SHI90905.1.
- Glycolate + O2 -> Glyoxalate + H2O2 in the cytosol. Glycolate:oxygen 2-oxidoreductase (EC 1.1.3.15), encoded by SHI95842.1.

Genes: SHJ05279.1, SHI95842.1, SHJ49047.1, SHJ49079.1, SHJ49108.1, SHJ34895.1, SHI90905.1

Subsystem: Glyoxylate and dicarboxylate metabolism